Bifidobacterium_longum_subsp__infantis_ATCC_15697_=_JCM_1222_SEED_model (SysBioChalmers/nomenclature-toolbox): Valine, leucine and isoleucine degradation
Organism: Bifidobacterium longum
3 reactions and 1 gene.
The model file names no subsystems; reactions are grouped by the subsystem or pathway that their identifiers have in BiGG, VMH, KEGG or MetaCyc, so a group may be only a fragment of its pathway.

1. L-Leucine:2-oxoglutarate aminotransferase, EC 2.6.1.6
   2-Oxoglutarate + L-Leucine <-> 4MOP + L-Glutamate  (cytosol)
   Genes: kb|g.26583.CDS.1803

2. L-Isoleucine:2-oxoglutarate aminotransferase, EC 2.6.1.42
   2-Oxoglutarate + L-Isoleucine <-> 3MOP + L-Glutamate  (cytosol)
   Genes: kb|g.26583.CDS.1803

3. L-Valine:2-oxoglutarate aminotransferase, EC 2.6.1.6
   2-Oxoglutarate + L-Valine <-> 3-Methyl-2-oxobutanoate + L-Glutamate  (cytosol)
   Genes: kb|g.26583.CDS.1803